Transport, extracellular in an organism or community that the file does not name
Subsystem of 1018 (emmaatlls/git_repository_emma), a genome-scale metabolic model of an organism or community that the file does not name. It holds 34 reactions and 21 genes.
The model file names no subsystems; reactions are grouped by the subsystem or pathway that their identifiers have in BiGG, VMH, KEGG or MetaCyc, so a group may be only a fragment of its pathway.

1. Acetoacetate transport via proton symport
   Acetoacetate [extracellular space] + H+ [extracellular space] → Acetoacetate [cytosol] + H+ [cytosol]
   Genes: ALHEKM_05290

2. Acetaldehyde reversible transport
   Acetaldehyde [extracellular space] ⇌ Acetaldehyde [cytosol]
   Genes: none (spontaneous)

3. N-acetyl-D-mannosamine transport via PTS
   N-Acetyl-D-mannosamine [extracellular space] + Phosphoenolpyruvate [cytosol] → N-Acetyl-D-mannosamine 6-phosphate [cytosol] + Pyruvate [cytosol]
   Genes: ALHEKM_06999 and ALHEKM_07000

4. N-acetylneuraminate proton symport
   N-Acetylneuraminate [extracellular space] + H+ [extracellular space] → N-Acetylneuraminate [cytosol] + H+ [cytosol]

5. Acetate reversible transport via proton symport
   Acetate [extracellular space] + H+ [extracellular space] → Acetate [cytosol] + H+ [cytosol]
   Genes: ALHEKM_05290

6. Biotin uptake
   Biotin [extracellular space] + H+ [extracellular space] → Biotin [cytosol] + H+ [cytosol]
   Genes: ALHEKM_05290

7. Benzoate transport (diffusion)
   Benzoate [extracellular space] ⇌ Benzoate [cytosol]
   Genes: none (spontaneous)

8. Deoxyadenosine transport in via proton symport
   Deoxyadenosine [extracellular space] + H+ [extracellular space] → Deoxyadenosine [cytosol] + H+ [cytosol]
   Genes: ALHEKM_03552

9. Deoxyribose transport via ABC system
   ATP [cytosol] + Deoxyribose [extracellular space] + H2O [cytosol] → ADP [cytosol] + Deoxyribose [cytosol] + H+ [cytosol] + Phosphate [cytosol]
   Genes: ALHEKM_02873 and ALHEKM_02874 and ALHEKM_07035

10. D lactate transport via proton symport
   H+ [extracellular space] + D-Lactate [extracellular space] → H+ [cytosol] + D-Lactate [cytosol]
   Genes: ALHEKM_05290

11. Iron  II  transport
   Fe2+ [extracellular space] → Fe2+ [cytosol]
   Genes: ALHEKM_00244 or ALHEKM_02200 or ALHEKM_05416

12. Fructose transport via PEP:Pyr PTS (f6p generating)
   D-Fructose [extracellular space] + Phosphoenolpyruvate [cytosol] → D-Fructose 6-phosphate [cytosol] + Pyruvate [cytosol]
   Genes: ALHEKM_06042 and ALHEKM_06998

13. Fumarate transport via proton symport (2 H)
   Fumarate [extracellular space] + 2 H+ [extracellular space] → Fumarate [cytosol] + 2 H+ [cytosol]
   Genes: ALHEKM_02903

14. Glyceraldehyde facilitated diffusion
   D-Glyceraldehyde [extracellular space] ⇌ D-Glyceraldehyde [cytosol]
   Genes: ALHEKM_05291

15. Glycerol transport via channel
   Glycerol [cytosol] ⇌ Glycerol [extracellular space]
   Genes: ALHEKM_05291

16. Guanosine transport in via proton symport
   Guanosine [extracellular space] + H+ [extracellular space] → Guanosine [cytosol] + H+ [cytosol]
   Genes: ALHEKM_03552

17. Guanine transport
   Guanine [extracellular space] ⇌ Guanine [cytosol]
   Genes: ALHEKM_05822

18. H2O transport via diffusion
   H2O [extracellular space] ⇌ H2O [cytosol]
   Genes: ALHEKM_05291 (can also be spontaneous)

19. Potassium reversible transport  via proton symport
   H+ [extracellular space] + Potassium [extracellular space] → H+ [cytosol] + Potassium [cytosol]
   Genes: ALHEKM_00136

20. L lactate reversible transport via proton symport
   H+ [extracellular space] + L-Lactate [extracellular space] → H+ [cytosol] + L-Lactate [cytosol]
   Genes: ALHEKM_05290

21. Maltotetraose transport via ABC system, EC 3.6.3
   ATP [cytosol] + H2O [cytosol] + Maltotetraose [extracellular space] → ADP [cytosol] + H+ [cytosol] + Maltotetraose [cytosol] + Phosphate [cytosol]
   Genes: ALHEKM_06376

22. Malate transport via proton symport (2 H)
   2 H+ [extracellular space] + L-Malate [extracellular space] → 2 H+ [cytosol] + L-Malate [cytosol]
   Genes: ALHEKM_02903

23. Phosphate reversible transport via symport
   H+ [extracellular space] + Phosphate [extracellular space] → H+ [cytosol] + Phosphate [cytosol]
   Genes: ALHEKM_02222

24. L proline reversible transport via proton symport
   H+ [extracellular space] + L-Proline [extracellular space] → H+ [cytosol] + L-Proline [cytosol]
   Genes: ALHEKM_00975

25. Pyruvate transport in via proton symport
   H+ [extracellular space] + Pyruvate [extracellular space] → H+ [cytosol] + Pyruvate [cytosol]
   Genes: ALHEKM_05290

26. Spermidine transport in via proton antiport
   H+ [extracellular space] + Spermidine [cytosol] → H+ [cytosol] + Spermidine [extracellular space]
   Genes: ALHEKM_05318

27. Succinate transport via proton symport
   H+ [extracellular space] + Succinate [extracellular space] → H+ [cytosol] + Succinate [cytosol]
   Genes: ALHEKM_04753

28. Thymine reversible transport via facilated diffusion
   Thymine [extracellular space] ⇌ Thymine [cytosol]
   Genes: ALHEKM_05822

29. Uracil transport via facilated diffusion
   Uracil [extracellular space] ⇌ Uracil [cytosol]
   Genes: ALHEKM_05822

30. Urea transport via facilitate diffusion
   Urea [extracellular space] ⇌ Urea [cytosol]
   Genes: ALHEKM_05291

31. Xanthosine transport in via proton symport
   H+ [extracellular space] + Xanthosine [extracellular space] → H+ [cytosol] + Xanthosine [cytosol]
   Genes: ALHEKM_03552

Boundary reactions, extracellular space, both ways: Nitric oxide; Pyridoxine; D-Xylose.